# Streptomycin biosynthesis - Halobacterium salinarum R1
KEGG pathway hsl00521
Organism: Halobacterium salinarum R1 (Prokaryotes > Archaea > Methanobacteriota > Halobacterium)
Projected from a reference pathway through KEGG orthologs, so not all of it need apply to this organism.
Class: Metabolism > Biosynthesis of other secondary metabolites

Streptomycin is an aminocyclitol-aminoglycoside antibiotic produced by Streptomyces griseus. Streptomycin consists of aminocyclitol (streptidine), 6-deoxyhexose (streptose), and N-methyl-L-glucosamine moieties, which are formed by independent biosynthetic pathways. All of the moieties are derived from D-glucose. The streptidine moiety is synthesized via myo-inositol, which is then oxidized at C-1 and transaminated to give scyllo-inosamine. After phosphorylation, the compound is transamidinated by arginine. The same procedure is repeated at the C-3 position. The streptose moiety is made from D-glucose via a dTDP-glucose pathway. The exact biosynthetic route for the N-methyl-L-glucosamine moiety is unknown, though the biosynthetic gene cluster have been proposed.

Reactions:
* D-Glucose 1-phosphate => dTDP-glucose. dTTP + D-Glucose 1-phosphate <=> Diphosphate + dTDP-glucose (R02328, EC 2.7.7.24). Catalysed by glucose-1-phosphate thymidylyltransferase: graD5 (OE_1014R), aglF1 (OE_1078F), graD3 (OE_1114F), graD1 (OE_1578F), aglF2 (OE_2530F); UDP-N-acetylglucosamine diphosphorylase / glucose-1-phosphate thymidylyltransferase / UDP-N-acetylgalactosamine diphosphorylase / glucosamine-1-phosphate N-acetyltransferase / galactosamine-1-phosphate N-acetyltransferase: graD2 (OE_1016R).
* D-Glucose 1-phosphate <=> D-Glucose 6-phosphate (R08639, EC 5.4.2.2). Catalysed by phosphomannomutase / phosphoglucomutase: pmm1 (OE_4094F).
* 1D-myo-Inositol 3-phosphate => myo-Inositol. 1D-myo-Inositol 3-phosphate + H2O <=> myo-Inositol + Orthophosphate (R01187, EC 3.1.3.25). Catalysed by myo-inositol-1(or 4)-monophosphatase: suhB (OE_2970R).
* D-Glucose => D-Glucose 6-phosphate. ATP + D-Glucose <=> ADP + D-Glucose 6-phosphate (R00299, EC 2.7.1.2). Catalysed by glucokinase: glcK (OE_4691R).

Compounds on the reference map, across all species:
D-Glucose; D-Glucose 6-phosphate; D-Glucose 1-phosphate; myo-Inositol; Streptomycin; dTDP-4-dehydro-beta-L-rhamnose; 2,4,6/3,5-Pentahydroxycyclohexanone; dTDP-glucose; Streptidine 6-phosphate; Streptomycin 6-phosphate; 1-Amino-1-deoxy-scyllo-inositol; Dihydrostreptomycin 6-phosphate; 1-Amino-1-deoxy-scyllo-inositol 4-phosphate; 1-Guanidino-1-deoxy-scyllo-inositol 4-phosphate; 1D-1-Guanidino-3-amino-1,3-dideoxy-scyllo-inositol; dTDP-L-rhamnose; dTDP-L-dihydrostreptose; 1D-myo-Inositol 3-phosphate; 1-Guanidino-1-deoxy-scyllo-inositol; 1D-1-Guanidino-1-deoxy-3-dehydro-scyllo-inositol; O-(1->4)-alpha-L-Dihydrostreptosyl-streptidine 6-phosphate; NDP-N-methyl-L-glucosamine; N1-Amidinostreptamine 6-phosphate; dTDP-4-oxo-6-deoxy-D-glucose
